Cardiolipin Biosynthesis CL(i-14:0/i-17:0/i-14:0/i-18:0) (SMP0063384, PW064343)

Organism: Homo sapiens
Category: Disease

Summary:
Cardiolipin (CL) is an important component of the inner mitochondrial membrane where it constitutes about 20% of the total lipid composition. It is essential for the optimal function of numerous enzymes that are involved in mitochondrial energy metabolism. (Wikipedia) Cardiolipin biosynthesis occurs mainly in the mitochondria, but there also exists an alternative synthesis route for CDP-diacylglycerol that takes place in the endoplasmic reticulum. This second route may supplement this pathway. All membrane-localized enzymes are coloured dark green in the image. First, dihydroxyacetone phosphate (or glycerone phosphate) from glycolysis is used by the cytosolic enzyme glycerol-3-phosphate dehydrogenase [NAD(+)] to synthesize sn-glycerol 3-phosphate. Second, the mitochondrial outer membrane enzyme glycerol-3-phosphate acyltransferase esterifies an acyl-group to the sn-1 position of sn-glycerol 3-phosphate to form 1-acyl-sn-glycerol 3-phosphate (lysophosphatidic acid or LPA). Third, the enzyme 1-acyl-sn-glycerol-3-phosphate acyltransferase converts LPA into phosphatidic acid (PA or 1,2-diacyl-sn-glycerol 3-phosphate) by esterifying an acyl-group to the sn-2 position of the glycerol backbone. PA is then transferred to the inner mitochondrial membrane to continue cardiolipin synthesis. Fourth, magnesium-dependent phosphatidate cytidylyltransferase catalyzes the conversion of PA into CDP-diacylglycerol. Fifth, CDP-diacylglycerol--glycerol-3-phosphate 3-phosphatidyltransferase synthesizes phosphatidylglycerophosphate (PGP). Sixth, phosphatidylglycerophosphatase and protein-tyrosine phosphatase dephosphorylates PGP to form phosphatidylglycerol (PG). Last, cardiolipin synthase catalyzes the synthesis of cardiolipin by transferring a phosphatidyl group from a second CDP-diacylglycerol to PG. It requires a divalent metal cation cofactor. Newly synthesized cardiolipins undergo remodeling, a process carried out by the enzyme tafazzin. A mutated tafazzin gene disrupts this post-synthetic remodeling and causes Barth syndrome (BTHS), an X-linked human disease (PMID: 16973164). BTHS patients seem to lack acyl specificity and consequently, many potential cardiolipin species can exist (PMID: 16226238).

Reactions and transport:
1. NADH + Dihydroxyacetone phosphate + Hydrogen Ion => NAD + Glycerol 3-phosphate; catalysed by Glycerol-3-phosphate dehydrogenase [NAD(+)], cytoplasmic (GPD1)
2. Isotetradecanoyl-CoA + Glycerol 3-phosphate => Coenzyme A + LPA(i-14:0/0:0); catalysed by Glycerol-3-phosphate acyltransferase 1, mitochondrial (GPAM)
3. LPA(i-14:0/0:0) + Isoheptadecanoyl-CoA => Coenzyme A + PA(i-14:0/i-17:0); catalysed by 1-acyl-sn-glycerol-3-phosphate acyltransferase epsilon (AGPAT5)
4. Cytidine triphosphate + PA(i-14:0/i-17:0) => CDP-DG(i-14:0/i-17:0) + Pyrophosphate; catalysed by Phosphatidate cytidylyltransferase 2 (CDS2); EC 2.7.7.41
5. CDP-DG(i-14:0/i-17:0) + Glycerol 3-phosphate => Cytidine monophosphate + PGP(i-14:0/i-17:0); catalysed by CDP-diacylglycerol--glycerol-3-phosphate 3-phosphatidyltransferase, mitochondrial (PGS1); EC 2.7.8.5
6. PGP(i-14:0/i-17:0) + Water => PG(i-14:0/i-17:0) + Phosphate; catalysed by Phosphatidylglycerophosphatase and protein-tyrosine phosphatase 1 (PTPMT1)
7. CDP-DG(i-14:0/i-18:0) + PG(i-14:0/i-17:0) => Cytidine monophosphate + CL(i-14:0/i-17:0/i-14:0/i-18:0); catalysed by Cardiolipin synthase (CRLS1)

Linked pathways:
Glycolysis via Dihydroxyacetone phosphate

Proteins:
Phosphatidate cytidylyltransferase 2 (CDS2, O95674); Cardiolipin synthase (CRLS1, Q9UJA2); CDP-diacylglycerol--glycerol-3-phosphate 3-phosphatidyltransferase, mitochondrial (PGS1, Q32NB8); Glycerol-3-phosphate acyltransferase 1, mitochondrial (GPAM, Q9HCL2); Glycerol-3-phosphate dehydrogenase [NAD(+)], cytoplasmic (GPD1, P21695); Phosphatidylglycerophosphatase and protein-tyrosine phosphatase 1 (PTPMT1, Q8WUK0); 1-acyl-sn-glycerol-3-phosphate acyltransferase epsilon (AGPAT5, Q9NUQ2)

Metabolites:
CDP-DG(i-14:0/i-17:0); CDP-DG(i-14:0/i-18:0); CL(i-14:0/i-17:0/i-14:0/i-18:0); Coenzyme A; Cytidine monophosphate; Cytidine triphosphate; Dihydroxyacetone phosphate; Glycerol 3-phosphate; Hydrogen Ion; Isoheptadecanoyl-CoA; Isotetradecanoyl-CoA; LPA(i-14:0/0:0); NAD; NADH; PA(i-14:0/i-17:0); PG(i-14:0/i-17:0); PGP(i-14:0/i-17:0); Phosphate; Pyrophosphate; Water

References:
PMID 16678169, PMID 21173190, PMID 22409430, PMID 18238778, PMID 16460752, PMID 24549054, PMID 7772607, PMID 14702039, PMID 17974005